# De Novo Triacylglycerol Biosynthesis TG(i-19:0/i-22:0/21:0) (SMP0039788, PW040692)

Organism: Homo sapiens
Category: Metabolic

## Summary
A triglyceride (TG, triacylglycerol, TAG, or triacylglyceride) is an ester derived from glycerol and three fatty acids. Triglycerides are the main constituents of body fat in humans and other animals, as well as vegetable fat. They are also present in the blood to enable the bidirectional transference of adipose fat and blood glucose from the liver, and are a major component of human skin oils. (Wikipedia) De novo biosynthesis of triglycerides is also known as the phosphatidic acid pathway, and it is mainly associated with the liver and adipose tissue. All membrane-localized enzymes are coloured dark green in the image. First, dihydroxyacetone phosphate (or glycerone phosphate) from glycolysis is used by the cytosolic enzyme glycerol-3-phosphate dehydrogenase [NAD(+)] to synthesize sn-glycerol 3-phosphate. Second, the mitochondrial outer membrane enzyme glycerol-3-phosphate acyltransferase esterifies an acyl-group to the sn-1 position of sn-glycerol 3-phosphate to form 1-acyl-sn-glycerol 3-phosphate (lysophosphatidic acid or LPA). The next three steps are localized to the endoplasmic reticulum membrane. The enzyme 1-acyl-sn-glycerol-3-phosphate acyltransferase converts LPA into phosphatidic acid (1,2-diacyl-sn-glycerol 3-phosphate) by esterifying an acyl-group to the sn-2 position of the glycerol backbone. Next, magnesium-dependent phosphatidate phosphatase catalyzes the conversion of phosphatidic acid into diacylglycerol. Last, the enzyme diacylglycerol O-acyltransferase synthesizes triacylglycerol from diacylglycerol and a fatty acyl-CoA.

## Reactions and transport
1. NADH + Dihydroxyacetone phosphate + Hydrogen Ion => NAD + Glycerol 3-phosphate; enzyme: Glycerol-3-phosphate dehydrogenase [NAD(+)], cytoplasmic (GPD1)
2. Isononadecanoyl-CoA + Glycerol 3-phosphate => Coenzyme A + LPA(i-19:0/0:0); enzyme: Glycerol-3-phosphate acyltransferase 1, mitochondrial (GPAM)
3. LPA(i-19:0/0:0) + Isodocosanoyl-CoA => Coenzyme A + PA(i-19:0/i-22:0); enzyme: 1-acyl-sn-glycerol-3-phosphate acyltransferase alpha (AGPAT1)
4. Water + PA(i-19:0/i-22:0) => DG(i-19:0/i-22:0/0:0) + Phosphate; enzyme: Phosphatidate phosphatase LPIN1 (LPIN1)
5. DG(i-19:0/i-22:0/0:0) + Heneicosanoyl-CoA => Coenzyme A + TG(i-19:0/i-22:0/21:0); enzyme: Diacylglycerol O-acyltransferase 1 (DGAT1)

## Linked pathways
Glycolysis via Dihydroxyacetone phosphate

## Proteins
Glycerol-3-phosphate acyltransferase 1, mitochondrial (GPAM, Q9HCL2); Glycerol-3-phosphate dehydrogenase [NAD(+)], cytoplasmic (GPD1, P21695); 1-acyl-sn-glycerol-3-phosphate acyltransferase alpha (AGPAT1, Q99943); Diacylglycerol O-acyltransferase 1 (DGAT1, O75907); Phosphatidate phosphatase LPIN1 (LPIN1, Q14693)

## Metabolites
Coenzyme A; DG(i-19:0/i-22:0/0:0); Dihydroxyacetone phosphate; Glycerol 3-phosphate; Heneicosanoyl-CoA; Hydrogen Ion; Isodocosanoyl-CoA; Isononadecanoyl-CoA; LPA(i-19:0/0:0); NAD; NADH; PA(i-19:0/i-22:0); Phosphate; TG(i-19:0/i-22:0/21:0); Water

## References
PMID 18238778, PMID 21873652, PMID 16214399, PMID 8944226, PMID 24549054, PMID 7772607, PMID 14702039, PMID 17974005